# Cardiolipin Biosynthesis CL(13:0/a-21:0/a-21:0/23:0) (SMP0196953)

Organism: Homo sapiens
Category: Metabolite Pathway / Metabolic

## Description
Cardiolipin (CL) is an important component of the inner mitochondrial membrane where it constitutes about 20% of the total lipid composition. It is essential for the optimal function of numerous enzymes that are involved in mitochondrial energy metabolism (Wikipedia). Cardiolipin biosynthesis occurs mainly in the mitochondria, but there also exists an alternative synthesis route for CDP-diacylglycerol that takes place in the endoplasmic reticulum. This second route may supplement this pathway. All membrane-localized enzymes are coloured dark green in the image. First, dihydroxyacetone phosphate (or glycerone phosphate) from glycolysis is used by the cytosolic enzyme glycerol-3-phosphate dehydrogenase [NAD(+)] to synthesize sn-glycerol 3-phosphate. Second, the mitochondrial outer membrane enzyme glycerol-3-phosphate acyltransferase esterifies an acyl-group to the sn-1 position of sn-glycerol 3-phosphate to form 1-acyl-sn-glycerol 3-phosphate (lysophosphatidic acid or LPA). Third, the enzyme 1-acyl-sn-glycerol-3-phosphate acyltransferase converts LPA into phosphatidic acid (PA or 1,2-diacyl-sn-glycerol 3-phosphate) by esterifying an acyl-group to the sn-2 position of the glycerol backbone. PA is then transferred to the inner mitochondrial membrane to continue cardiolipin synthesis. Fourth, magnesium-dependent phosphatidate cytidylyltransferase catalyzes the conversion of PA into CDP-diacylglycerol. Fifth, CDP-diacylglycerol--glycerol-3-phosphate 3-phosphatidyltransferase synthesizes phosphatidylglycerophosphate (PGP). Sixth, phosphatidylglycerophosphatase and protein-tyrosine phosphatase dephosphorylates PGP to form phosphatidylglycerol (PG). Last, cardiolipin synthase catalyzes the synthesis of cardiolipin by transferring a phosphatidyl group from a second CDP-diacylglycerol to PG. It requires a divalent metal cation cofactor.

## References
PMID 16678169, PMID 21173190, PMID 22409430, PMID 18238778, PMID 24549054, PMID 7772607, PMID 14702039, PMID 17974005